Lactobacillus kimchicus JCM 15530 (Tjmoutinho/Lactobacillus): Glycine, serine and threonine metabolism
Organism: Secundilactobacillus kimchicus JCM 15530
20 reactions and 47 genes.
The model file names no subsystems; reactions are grouped by the subsystem or pathway that their identifiers have in BiGG, VMH, KEGG or MetaCyc, so a group may be only a fragment of its pathway.

1. ATP:L-aspartate 4-phosphotransferase (rxn00337_c), EC 2.7.2.4
   ATP + L-Aspartate ⇌ ADP + 4-Phospho-L-aspartate  (cytosol)
   Genes: (1302272_._4_._peg_._108 or 1302272_._4_._peg_._109 or 1302272_._4_._peg_._3578 or 1302272_._4_._peg_._3579 or 1302272_._4_._peg_._3580) or (1302272_._4_._peg_._1468 or 1302272_._4_._peg_._1469)

2. L-Aspartate-4-semialdehyde:NADP+ oxidoreductase (phosphorylating) (rxn01643_c), EC 1.2.1.11
   NADPH + H+ + 4-Phospho-L-aspartate → NADP + Phosphate + L-Aspartate4-semialdehyde  (cytosol)
   Genes: (1302272_._4_._peg_._121 or 1302272_._4_._peg_._122) or (1302272_._4_._peg_._121 or 1302272_._4_._peg_._122)

3. L-Homoserine:NAD+ oxidoreductase (rxn01301_c), EC 1.1.1.3
   NAD + L-Homoserine ⇌ NADH + H+ + L-Aspartate4-semialdehyde  (cytosol)
   Genes: 1302272_._4_._peg_._3411 or 1302272_._4_._peg_._3411

4. L-Homoserine:NADP+ oxidoreductase (rxn01302_c), EC 1.1.1.3
   NADP + L-Homoserine ⇌ NADPH + H+ + L-Aspartate4-semialdehyde  (cytosol)
   Genes: 1302272_._4_._peg_._3411 or 1302272_._4_._peg_._3411

5. ATP:(R)-glycerate 3-phosphotransferase (rxn01102_c), EC 2.7.1.31
   ATP + Glycerate ⇌ ADP + H+ + 3-Phosphoglycerate  (cytosol)
   Genes: 1302272_._4_._peg_._3154

6. 3-Phospho-D-glycerate:NAD+ 2-oxidoreductase (rxn01101_c), EC 1.1.1.95
   NAD + 3-Phosphoglycerate ⇌ NADH + H+ + 3-Phosphonooxypyruvate  (cytosol)
   Genes: 1302272_._4_._peg_._1624 or 1302272_._4_._peg_._166 or 1302272_._4_._peg_._23 or 1302272_._4_._peg_._54

7. 3-Phosphoserine:2-oxoglutarate aminotransferase (rxn02914_c), EC 2.6.1.52
   2-Oxoglutarate + phosphoserine ⇌ L-Glutamate + 3-Phosphonooxypyruvate  (cytosol)
   Genes: 1302272_._4_._peg_._55

8. D-Glycerate:NADP+ 2-oxidoreductase (rxn01013_c), EC 1.1.1.79, 1.1.1.81
   NADP + Glycerate ⇌ NADPH + H+ + Hydroxypyruvate  (cytosol)
   Genes: 1302272_._4_._peg_._3217 or 1302272_._4_._peg_._3217

9. D-Glycerate:NAD+ 2-oxidoreductase (rxn01011_c), EC 1.1.1.26, 1.1.1.29, 1.1.1.81
   NAD + Glycerate ⇌ NADH + H+ + Hydroxypyruvate  (cytosol)
   Genes: 1302272_._4_._peg_._3217 or 1302272_._4_._peg_._3217 or 1302272_._4_._peg_._3217

10. ATP:L-homoserine O-phosphotransferase (rxn01300_c), EC 2.7.1.39
   ATP + L-Homoserine ⇌ ADP + H+ + O-Phospho-L-homoserine  (cytosol)
   Genes: 1302272_._4_._peg_._2400 or 1302272_._4_._peg_._2401 or 1302272_._4_._peg_._2402

11. O-phospho-L-homoserine phosphate-lyase (adding water;L-threonine-forming) (rxn01069_c), EC 4.2.3.1, 4.2.99.2
   H2O + O-Phospho-L-homoserine → Phosphate + L-Threonine  (cytosol)
   Genes: 1302272_._4_._peg_._3057 or 1302272_._4_._peg_._3058

12. L-threonine ammonia-lyase (2-oxobutanoate-forming) (rxn00737_c), EC 4.3.1.19
   L-Threonine → NH3 + 2-Oxobutyrate  (cytosol)
   Genes: 1302272_._4_._peg_._4163

13. L-Arginine:glycine amidinotransferase (rxn00404_c), EC 2.1.4.1
   Glycine + L-Arginine ⇌ Ornithine + Glycocyamine  (cytosol)
   Genes: 1302272_._4_._peg_._1386

14. rxn12191 (rxn12191_c), EC 1.1.1.-, 1.1.1.1
   NADP + Choline ⇌ NADPH + H+ + Betaine aldehyde  (cytosol)
   Genes: 1302272_._4_._peg_._1878 or 1302272_._4_._peg_._2227 or 1302272_._4_._peg_._2228 or 1302272_._4_._peg_._2229 or 1302272_._4_._peg_._2862 or 1302272_._4_._peg_._3241 or 1302272_._4_._peg_._3242 or 1302272_._4_._peg_._3921 or 1302272_._4_._peg_._3922 or 1302272_._4_._peg_._3923 or 1302272_._4_._peg_._3924

15. choline dehydrogenase (rxn10770_c), EC 1.1.1.1
   NAD + Choline ⇌ NADH + H+ + Betaine aldehyde  (cytosol)
   Genes: 1302272_._4_._peg_._1878 or 1302272_._4_._peg_._2227 or 1302272_._4_._peg_._2228 or 1302272_._4_._peg_._2229 or 1302272_._4_._peg_._2862 or 1302272_._4_._peg_._3241 or 1302272_._4_._peg_._3242 or 1302272_._4_._peg_._3921 or 1302272_._4_._peg_._3922 or 1302272_._4_._peg_._3923 or 1302272_._4_._peg_._3924

16. L-cystathionine cysteine-lyase (deaminating; 2-oxobutanoate-forming) (rxn00742_c), EC 4.4.1.1
   H2O + Cystathionine → NH3 + L-Cysteine + 2-Oxobutyrate  (cytosol)
   Genes: 1302272_._4_._peg_._1273 or 1302272_._4_._peg_._1274

17. L-serine hydro-lyase (adding hydrogen sulfide, L-cysteine-forming) (rxn05909_c), EC 4.2.1.22
   L-Serine + H+ + H2S ⇌ H2O + L-Cysteine  (cytosol)
   Genes: 1302272_._4_._peg_._1269 or 1302272_._4_._peg_._1270 or 1302272_._4_._peg_._1271

18. 5,10-Methylenetetrahydrofolate:glycine hydroxymethyltransferase (rxn00692_c), EC 2.1.2.1
   H2O + Glycine + 5-10-Methylenetetrahydrofolate ⇌ L-Serine + Tetrahydrofolate  (cytosol)
   Genes: 1302272_._4_._peg_._3497 or 1302272_._4_._peg_._3498 or 1302272_._4_._peg_._3499

19. L-serine hydro-lyase [adding 1-C-(indol-3-yl)glycerol 3-phosphate; L-tryptophan and glyceraldehyde-3-phosphate-forming] (rxn01964_c), EC 4.2.1.20
   L-Serine + Indoleglycerol phosphate → H2O + L-Tryptophan + Glyceraldehyde3-phosphate  (cytosol)
   Genes: (1302272_._4_._peg_._3856 or 1302272_._4_._peg_._3857) and 1302272_._4_._peg_._3858

20. S-aminomethyldihydrolipoylprotein:(6S)-tetrahydrofolate aminomethyltransferase (ammonia-forming) (rxn06600_c), EC 2.1.2.10
   Tetrahydrofolate + S-Aminomethyldihydrolipoylprotein → NH3 + 5-10-Methylenetetrahydrofolate + Dihydrolipolprotein  (cytosol)
   Genes: 1302272_._4_._peg_._2005